One subsystem of AGORA2 Streptococcus pneumoniae NP141, a genome-scale metabolic model of Streptococcus pneumoniae NP141, version 2.01: 11 reactions and 10 genes.

- N6-(1,2-Dicarboxyethyl)-AMP ⇌ AMP + Fumarate in the cytosol. adenylsuccinate lyase (EC 4.3.2.2), encoded by CN74_RS03455.
- (S)-2-[5-Amino-1-(5-phospho-D-ribosyl)imidazole-4-carboxamido]succinate ⇌ 5-Amino-1-(5-Phospho-D-ribosyl)imidazole-4-carboxamide + Fumarate in the cytosol. adenylosuccinate lyase (EC 4.3.2.2), encoded by CN74_RS03455.
- 10-Formyltetrahydrofolate + 5-Amino-1-(5-Phospho-D-ribosyl)imidazole-4-carboxamide ⇌ 5-Formamido-1-(5-phospho-D-ribosyl)imidazole-4-carboxamide + 5,6,7,8-Tetrahydrofolate in the cytosol. Phosphoribosylaminoimidazolecarboxamide Formyltransferase (EC 2.1.2.3), encoded by 760883.3.44_12.peg.
- H2O + IMP ⇌ 5-Formamido-1-(5-phospho-D-ribosyl)imidazole-4-carboxamide in the cytosol. IMP Cyclohydrolase (EC 2.1.2.3, 3.5.4.10), encoded by 760883.3.44_12.peg.
- L-glutamine + H2O + 5-Phospho-alpha-D-ribose 1-diphosphate → L-glutamate + Diphosphate + 5-Phospho-beta-D-ribosylamine in the cytosol. Glutamine Phosphoribosyldiphosphate Amidotransferase (EC 2.4.2.14), encoded by 760883.3.41.peg.
- ATP + Glycine + 5-Phospho-beta-D-ribosylamine → ADP + N1-(5-Phospho-D-ribosyl)glycinamide + H+ + phosphate in the cytosol. phosphoribosylglycinamide synthetase (EC 6.3.4.13), encoded by 760883.3.45.peg.
- 10-Formyltetrahydrofolate + N1-(5-Phospho-D-ribosyl)glycinamide → N2-Formyl-N1-(5-phospho-D-ribosyl)glycinamide + H+ + 5,6,7,8-Tetrahydrofolate in the cytosol. phosphoribosylglycinamide formyltransferase, irreversible (EC 2.1.2.2), encoded by 760883.3.43_3.peg.
- ATP + N2-Formyl-N1-(5-phospho-D-ribosyl)glycinamide + L-glutamine + H2O → ADP + 2-(Formamido)-N1-(5-phospho-D-ribosyl)acetamidine + L-glutamate + H+ + phosphate in the cytosol. Phosphoribosylformylglycinamidine Synthase (EC 6.3.5.3), encoded by 760883.3.40_5_6.peg or 760883.3.40_5_6.peg.
- ATP + 2-(Formamido)-N1-(5-phospho-D-ribosyl)acetamidine → ADP + 5-amino-1-(5-phospho-D-ribosyl)imidazole + 2 H+ + phosphate in the cytosol. phosphoribosylaminoimidazole synthase (EC 6.3.3.1), encoded by 760883.3.42_8.peg.
- 5-amino-1-(5-phospho-D-ribosyl)imidazole + ATP + Bicarbonate → 5-amino-1-(5-phospho-D-ribosyl)imidazole-4-carboxylate + ADP + H+ + phosphate in the cytosol. Phosphoribosylaminoimidazole carboxylase (EC 4.1.1.21), encoded by 760883.3.47_22.peg or 760883.3.48_9.peg.
- 5-amino-1-(5-phospho-D-ribosyl)imidazole-4-carboxylate + L-aspartate + ATP → (S)-2-[5-Amino-1-(5-phospho-D-ribosyl)imidazole-4-carboxamido]succinate + ADP + H+ + phosphate in the cytosol. phosphoribosylaminoimidazolesuccinocarboxamide synthase (EC 6.3.2.6), encoded by 760883.3.39_10.peg.

Subsystem: Purine synthesis